Cardiolipin Biosynthesis CL(i-15:0/20:0/i-24:0/i-24:0) (PW248174)

Organism: Homo sapiens
Category: Metabolic

Reactions among these elements
1. Dihydroxyacetone phosphate + NADH => Glycerol 3-phosphate + NAD; enzyme: Glycerol-3-phosphate dehydrogenase [NAD(+)], cytoplasmic (GPD1)
2. Isopentadecanoyl-CoA + Glycerol 3-phosphate => Coenzyme A + LysoPA(i-15:0/0:0); enzyme: Glycerol-3-phosphate acyltransferase

Proteins
Glycerol-3-phosphate dehydrogenase [NAD(+)], cytoplasmic (GPD1, P21695); 1-Acyl-sn-glycerol-3-phosphate acyltransferase epsilon (AGPAT5, Q9NUQ2); Phosphatidate cytidylyltransferase 2 (CDS2, O95674); CDP-diacylglycerol--glycerol-3-phosphate 3-phosphatidyltransferase, mitochondrial (PGS1, Q32NB8); Phosphatidylglycerophosphatase and protein-tyrosine phosphatase 1 (PTPMT1, Q8WUK0); Cardiolipin synthase (CRLS1, Q9UJA2); Glycerol-3-phosphate acyltransferase

Genes in the diagram
GPAM

Metabolites
CDP-DG(i-24:0/i-24:0); Coenzyme A; Cytidine monophosphate; Cytidine triphosphate; Dihydroxyacetone phosphate; Eicosanoyl-CoA; Glycerol 3-phosphate; Hydrogen Ion; Isopentadecanoyl-CoA; LysoPA(i-15:0/0:0); NAD; NADH; PA(i-15:0/20:0); PG(16:0/16:0); Phosphate; Pyrophosphate; Water

Description
Cardiolipin (CL) is an important component of the inner mitochondrial membrane where it constitutes about 20% of the total lipid composition. It is essential for the optimal function of numerous enzymes that are involved in mitochondrial energy metabolism (Wikipedia). Cardiolipin biosynthesis occurs mainly in the mitochondria, but there also exists an alternative synthesis route for CDP-diacylglycerol that takes place in the endoplasmic reticulum. This second route may supplement this pathway. All membrane-localized enzymes are coloured dark green in the image. First, dihydroxyacetone phosphate (or glycerone phosphate) from glycolysis is used by the cytosolic enzyme glycerol-3-phosphate dehydrogenase [NAD(+)] to synthesize sn-glycerol 3-phosphate. Second, the mitochondrial outer membrane enzyme glycerol-3-phosphate acyltransferase esterifies an acyl-group to the sn-1 position of sn-glycerol 3-phosphate to form 1-acyl-sn-glycerol 3-phosphate (lysophosphatidic acid or LPA). Third, the enzyme 1-acyl-sn-glycerol-3-phosphate acyltransferase converts LPA into phosphatidic acid (PA or 1,2-diacyl-sn-glycerol 3-phosphate) by esterifying an acyl-group to the sn-2 position of the glycerol backbone. PA is then transferred to the inner mitochondrial membrane to continue cardiolipin synthesis. Fourth, magnesium-dependent phosphatidate cytidylyltransferase catalyzes the conversion of PA into CDP-diacylglycerol. Fifth, CDP-diacylglycerol--glycerol-3-phosphate 3-phosphatidyltransferase synthesizes phosphatidylglycerophosphate (PGP). Sixth, phosphatidylglycerophosphatase and protein-tyrosine phosphatase dephosphorylates PGP to form phosphatidylglycerol (PG). Last, cardiolipin synthase catalyzes the synthesis of cardiolipin by transferring a phosphatidyl group from a second CDP-diacylglycerol to PG. It requires a divalent metal cation cofactor.

References
PMID 16678169, PMID 21173190, PMID 22409430, PMID 16460752